Cationic antimicrobial peptide (CAMP) resistance - Gordonia sp. PS3
KEGG pathway gop01503
Organism: Gordonia sp. PS3 (Prokaryotes > Bacteria > Actinomycetota > Gordonia)
Genes are placed on KEGG's reference pathway by orthology. The organism may not use every step.
Only part of this genome's gene assignments is listed here.
Class: Human Diseases > Drug resistance: antimicrobial

Genes:
* ACE11G_00055: N-acetylmuramoyl-L-alanine amidase [K01448; EC 3.5.1.28]
* ACE11G_04745: N-acetylmuramoyl-L-alanine amidase [K01448; EC 3.5.1.28]
* ACE11G_17485: peptidylprolyl isomerase [K03767; EC 5.2.1.8]
* ACE11G_11945: trypsin-like peptidase domain-containing protein [K04771; EC 3.4.21.107]
